workspaceFinalTests12thSep (franciscozorrilla/Chalmers-iGEM2018): 2-Oxocarboxylic acid metabolism
Organism: an organism or community that the file does not name
41 reactions and 38 genes.

reaction | equation | compartment | EC | gene rule | PMID
3-isopropylmalate dehydratase | (2R,3S)-3-isopropylmalate <=> 2-isopropylmaleic acid + H2O | system | 4.2.1.33 | KQC43886.1 | -
2-isopropylmalate hydratase | 2-isopropylmaleic acid + H2O <=> 2-isopropylmalate | system | 4.2.1.33 | KQC43886.1 | -
3-isopropylmalate dehydrogenase | (2R,3S)-3-isopropylmalate + NAD => (2S)-2-isopropyl-3-oxosuccinate + H+ + NADH | system | 1.1.1.85 | KQC45281.1 or KQC45797.1 | -
2-oxo-4-methyl-3-carboxypentanoate decarboxylation | (2S)-2-isopropyl-3-oxosuccinate + H+ => 4-methyl-2-oxopentanoate + carbon dioxide | system | 2.6.1.42 | KQC42840.1 or KQC43370.1 | -
leucine transaminase | 2-oxoglutarate + L-leucine <=> 4-methyl-2-oxopentanoate + L-glutamate | system | 2.6.1.42 | KQC42840.1 or KQC43370.1 | -
2-aminoadipate transaminase | 2-oxoadipic acid + L-glutamate <=> 2-oxoglutarate + L-2-aminoadipate | system | 2.6.1.39, 2.6.1.57, 2.6.1.7 | KQC43024.1 or KQC44052.1 or KQC44463.1 | -
aspartate transaminase | 2-oxoglutarate + L-aspartate <=> L-glutamate + oxaloacetate | system | 2.6.1.1 | KQC42154.1 or KQC42727.1 | -
acteylornithine transaminase | 2-acetamido-5-oxopentanoate + L-glutamate => 2-oxoglutarate + N(2)-acetyl-L-ornithine | system | 2.6.1.11 | KQC41265.1 | -
homocitrate synthase | 2-oxoglutarate + acetyl-CoA + H2O => coenzyme A + H+ + homocitrate | system | 2.3.3.14 | KQC45082.1 or KQC45128.1 | -
2-methylcitrate dehydratase | homocitrate <=> but-1-ene-1,2,4-tricarboxylic acid + H2O | system | 4.2.1.36 | KQC44750.1 | -
homoacontinate hydratase | but-1-ene-1,2,4-tricarboxylic acid + H2O <=> homoisocitrate | system | 4.2.1.36 | KQC42388.1 or KQC43149.1 or KQC44750.1 | -
homoisocitrate dehydrogenase | homoisocitrate + NAD => 2-oxoadipic acid + carbon dioxide + H+ + NADH | system | 1.1.1.87 | KQC41021.1 or KQC43295.1 | -
isocitrate dehydrogenase (NADP) | isocitrate + NADP(+) <=> 2-oxoglutarate + carbon dioxide + NADPH | system | 1.1.1.42 | KQC41362.1 or KQC42281.1 or KQC45020.1 | -
isoleucine transaminase | 2-oxoglutarate + L-isoleucine <=> (S)-3-methyl-2-oxopentanoate + L-glutamate | system | 2.6.1.42 | KQC42840.1 or KQC43370.1 | -
aspartate transaminase | L-glutamate + oxaloacetate => 2-oxoglutarate + L-aspartate | system | 2.6.1.1 | KQC42154.1 or KQC42727.1 | -
L-alanine transaminase | 2-oxoglutarate + L-alanine <=> L-glutamate + pyruvate | system | 2.6.1.2 | KQC42211.1 or KQC44857.1 | -
N-acteylglutamate synthase | acetyl-CoA + L-glutamate => coenzyme A + H+ + N-acetyl-L-glutamate | system | 2.3.1.1, 2.3.1.35 | KQC41820.1 or KQC43034.1 | -
acetylglutamate kinase | ATP + N-acetyl-L-glutamate => ADP + N-acetyl-L-gamma-glutamyl phosphate | system | 1.2.1.38, 2.7.2.8 | KQC44383.1 | -
N-acetyl-g-glutamyl-phosphate reductase | H+ + N-acetyl-L-gamma-glutamyl phosphate + NADPH => 2-acetamido-5-oxopentanoate + NADP(+) + phosphate | system | 1.2.1.38, 2.7.2.8 | KQC44383.1 | -
isocitrate dehydrogenase (NADP+), peroxisomal | isocitrate + NADP(+) => 2-oxoglutarate + carbon dioxide + NADPH | system | 1.1.1.42 | KQC41362.1 or KQC42281.1 or KQC45020.1 | -
L-erythro-4-hydroxyglutamate:2-oxoglutarate aminotransferase | 2-oxoglutarate + erythro-4-hydroxy-L-glutamic acid => 4-hydroxy-2-oxoglutarate + L-glutamate | system | 2.6.1.1 | KQC42154.1 or KQC42727.1 | -
ornithine transacetylase | L-glutamate + N(2)-acetyl-L-ornithine => N-acetyl-L-glutamate + ornithine | system | 2.3.1.1, 2.3.1.35 | KQC41820.1 | -
phenylalanine transaminase | 2-oxoglutarate + L-phenylalanine <=> keto-phenylpyruvate + L-glutamate | system | 2.6.1.39, 2.6.1.57 | KQC44052.1 | -
tyrosine transaminase | 3-(4-hydroxyphenyl)pyruvate + L-glutamate <=> 2-oxoglutarate + L-tyrosine | system | 2.6.1.39, 2.6.1.57 | KQC44052.1 | -
tryptophan transaminase | 2-oxoglutarate + L-tryptophan => indole-3-pyruvate + L-glutamate | system | 2.6.1.39, 2.6.1.57 | KQC44052.1 | -
tyrosine transaminase | 3-(4-hydroxyphenyl)pyruvate + L-glutamate => 2-oxoglutarate + L-tyrosine | system | 2.6.1.1 | KQC42154.1 or KQC42727.1 | -
valine transaminase | 2-oxoglutarate + L-valine <=> 3-methyl-2-oxobutanoate + L-glutamate | system | 2.6.1.42 | KQC42840.1 or KQC43370.1 | -
2-isopropylmalate synthase | 3-methyl-2-oxobutanoate + acetyl-CoA + H2O => 2-isopropylmalate + coenzyme A + H+ | system | 2.3.3.13 | KQC41047.1 or KQC41447.1 | -
2-aceto-2-hydroxybutanoate synthase | 2-oxobutanoate + H+ + pyruvate => (S)-2-acetyl-2-hydroxybutanoate + carbon dioxide | system | 2.2.1.6 | KQC41862.1 or (KQC45275.1 and KQC41862.1) | -
ketol-acid reductoisomerase (2-aceto-2-hydroxybutanoate) | (S)-2-acetyl-2-hydroxybutanoate + H+ + NADPH => (2R,3R)-2,3-dihydroxy-3-methylpentanoate + NADP(+) | system | 1.1.1.86 | KQC42433.1 | -
dihydroxy-acid dehydratase (2,3-dihydroxy-3-methylpentanoate) | (2R,3R)-2,3-dihydroxy-3-methylpentanoate => (S)-3-methyl-2-oxopentanoate + H2O | system | 4.2.1.9 | KQC42958.1 | -
acetolactate synthase | H+ + 2 pyruvate => 2-acetyllactic acid + carbon dioxide | system | 2.2.1.6 | KQC41862.1 or (KQC45275.1 and KQC41862.1) | -
acetohydroxy acid isomeroreductase | 2-acetyllactic acid + H+ + NADPH => (R)-2,3-dihydroxy-3-methylbutanoate + NADP(+) | system | 1.1.1.86 | KQC42433.1 | -
dihydroxy-acid dehydratase (2,3-dihydroxy-3-methylbutanoate) | (R)-2,3-dihydroxy-3-methylbutanoate => 3-methyl-2-oxobutanoate + H2O | system | 4.2.1.9 | KQC42958.1 | -
aspartate kinase | ATP + L-aspartate => 4-phospho-L-aspartate + ADP | system | 2.7.2.4 | KQC44364.1 | -
aspartate-semialdehyde dehydrogenase | 4-phospho-L-aspartate + H+ + NADPH => L-aspartate 4-semialdehyde + NADP(+) + phosphate | system | 1.2.1.11 | KQC44820.1 | -
2-methylcitrate synthase | H2O + oxaloacetate + propionyl-CoA => 2-methylcitrate + coenzyme A + H+ | system | 2.3.3.1 | KQC40623.1 or KQC41353.1 or KQC45267.1 | -
citrate synthase | acetyl-CoA + H2O + oxaloacetate => citrate + coenzyme A + H+ | system | 2.3.3.1, 2.3.3.16 | KQC40623.1 or KQC41353.1 or KQC45267.1 | -
citrate to cis-aconitate(3-) | citrate <=> cis-aconitate + H2O | system | 4.2.1.3 | KQC42388.1 or KQC43149.1 | -
cis-aconitate(3-) to isocitrate | cis-aconitate + H2O <=> isocitrate | system | 4.2.1.3 | KQC42388.1 or KQC43149.1 | -
isocitrate dehydrogenase (NAD+) | isocitrate + NAD => 2-oxoglutarate + carbon dioxide + NADH | system | 1.1.1.41 | KQC41021.1 or (KQC41387.1 and KQC41021.1) or KQC41387.1 or KQC43295.1 | -